S57_minglc_871_04-11-2021 (andreas-wagner-uzh/community-assembly-2022): genome-scale metabolic model of an organism or community that the file does not name
File S57_minglc_871_04-11-2021.xml in the GitHub repository andreas-wagner-uzh/community-assembly-2022.

The model has 2163 reactions, 5616 metabolites and 0 genes. Metabolites by compartment: cytosol 4836, periplasm 447, extracellular space 333.
The model file names no subsystems; reactions are grouped by the subsystem or pathway that their identifiers have in BiGG, VMH, KEGG or MetaCyc, so a group may be only a fragment of its pathway.

Subsystems (reactions, genes):
- Transport: 775, 0
- Reactions with no subsystem: 744, 0
- Exchange and demand reactions: 314, 0
- Arginine and proline metabolism: 16, 0
- Glycine, serine and threonine metabolism: 14, 0
- Tyrosine metabolism: 14, 0
- Purine metabolism: 13, 0
- Benzoate degradation: 12, 0
- Pyrimidine metabolism: 10, 0
- Phenylalanine metabolism: 10, 0
- Cysteine and methionine metabolism: 9, 0
- Aminobenzoate degradation: 9, 0
- Lysine degradation: 9, 0
- Primary bile acid biosynthesis: 8, 0
- C5-Branched dibasic acid metabolism: 8, 0
- Pantothenate and CoA biosynthesis: 7, 0
- Glyoxylate and dicarboxylate metabolism: 7, 0
- Caffeine metabolism: 6, 0
- Folate biosynthesis: 6, 0
- Methane metabolism: 5, 0
- One carbon pool by folate: 5, 0
- beta-Alanine metabolism: 5, 0
- Pentose phosphate pathway: 5, 0
- Pyruvate metabolism: 5, 0
- Nicotinate and nicotinamide metabolism: 5, 0
- Alanine, aspartate and glutamate metabolism: 5, 0
- Flavonoid biosynthesis: 4, 0
- Vitamin B6 metabolism: 4, 0
- Phenylalanine, tyrosine and tryptophan biosynthesis: 4, 0
- Glycerophospholipid metabolism: 4, 0
- Phenylpropanoid biosynthesis: 3, 0
- Terpenoid backbone biosynthesis: 3, 0
- Pentose and glucuronate interconversions: 3, 0
- Amino sugar and nucleotide sugar metabolism: 3, 0
- Polyketide sugar unit biosynthesis: 3, 0
- Fructose and mannose metabolism: 3, 0
- Polycyclic aromatic hydrocarbon degradation: 3, 0
- Propanoate metabolism: 3, 0
- Lysine biosynthesis: 3, 0
- Starch and sucrose metabolism: 3, 0
- Valine, leucine and isoleucine biosynthesis: 3, 0
- Glycolysis / Gluconeogenesis: 3, 0
- Steroid hormone biosynthesis: 3, 0
- Sulfur metabolism: 3, 0
- Chlorocyclohexane and chlorobenzene degradation: 3, 0
- Ubiquinone and other terpenoid-quinone biosynthesis: 3, 0
- Tryptophan metabolism: 2, 0
- Biosynthesis of unsaturated fatty acids: 2, 0
- Histidine metabolism: 2, 0
- Tropane, piperidine and pyridine alkaloid biosynthesis: 2, 0
- Cyanoamino acid metabolism: 2, 0
- Butanoate metabolism: 2, 0
- Citrate cycle (TCA cycle): 2, 0
- propene degradation: 2, 0
- Riboflavin metabolism: 2, 0
- Xylene degradation: 2, 0
- Galactose metabolism: 2, 0
- Glycerolipid metabolism: 2, 0
- Chloroalkane and chloroalkene degradation: 2, 0
- Carotenoid biosynthesis: 2, 0
- Valine, leucine and isoleucine degradation: 2, 0
- Toluene degradation: 2, 0
- adenosylcobalamin biosynthesis II (aerobic): 2, 0
- rosmarinic acid biosynthesis I: 1, 0
- Butirosin and neomycin biosynthesis: 1, 0
- Ascorbate and aldarate metabolism: 1, 0
- L-methionine degradation II: 1, 0
- ophiobolin F biosynthesis: 1, 0
- Synthesis and degradation of ketone bodies: 1, 0
- TCA cycle IV (2-oxoglutarate decarboxylase): 1, 0
- L-proline biosynthesis II (from arginine): 1, 0
- tetrahydropteridine recycling: 1, 0
- hydrogen oxidation III (anaerobic, NADP): 1, 0
- glycolate and glyoxylate degradation III: 1, 0
- Spodoptera littoralis pheromone biosynthesis: 1, 0
- Thiamine metabolism: 1, 0
- mannitol degradation II: 1, 0
- Penicillin and cephalosporin biosynthesis: 1, 0
- Isoquinoline alkaloid biosynthesis: 1, 0
- arachidonate metabolites biosynthesis: 1, 0
- Glutathione metabolism: 1, 0
- Insect hormone biosynthesis: 1, 0
- hydrogen oxidation II (aerobic, NAD): 1, 0
- iron reduction and absorption: 1, 0
- Arachidonic acid metabolism: 1, 0
- glycolysis V (Pyrococcus): 1, 0
- Fatty acid elongation: 1, 0
- Sphingolipid metabolism: 1, 0
- Nitrogen metabolism: 1, 0
- superpathway of hexitol degradation (bacteria): 1, 0
- L-glutamate degradation V (via hydroxyglutarate): 1, 0
- unsaturated, even numbered fatty acid beta-oxidation: 1, 0
- Phosphonate and phosphinate metabolism: 1, 0
- D-Arginine and D-ornithine metabolism: 1, 0
- pyruvate fermentation to ethanol II: 1, 0
- lipoxin biosynthesis: 1, 0
- cinchona alkaloids biosynthesis: 1, 0
- Fatty Acid Degradation: 1, 0
- Porphyrin and chlorophyll metabolism: 1, 0
- Carbon fixation in photosynthetic organisms: 1, 0
- L-arginine degradation XI: 1, 0
- bile acid biosynthesis, neutral pathway: 1, 0

Biomass reaction ECOLI_1_Biomass: H2O [cytosol] + ATP [cytosol] + NAD [cytosol] + NADP [cytosol] + CoA [cytosol] + FAD [cytosol] + Pyridoxal phosphate [cytosol] + S-Adenosyl-L-methionine [cytosol] + Fe2+ [cytosol] + L-Glutamate [cytosol] + Heme [cytosol] + Manganese [cytosol] + Glycine [cytosol] + Zn2+ [cytosol] + L-Alanine [cytosol] + GTP [cytosol] + L-Lysine [cytosol] + L-Aspartate [cytosol] + Sulfate [cytosol] + L-Arginine [cytosol] + CTP [cytosol] + L-Glutamine [cytosol] + L-Serine [cytosol] + TPP [cytosol] + L-Methionine [cytosol] + UTP [cytosol] + Ca2+ [cytosol] + L-Tryptophan [cytosol] + L-Phenylalanine [cytosol] + L-Tyrosine [cytosol] + L-Cysteine [cytosol] + Tetrahydrofolate [cytosol] + C00115 [cytosol] + L-Leucine [cytosol] + dATP [cytosol] + L-Histidine [cytosol] + 5-10-Methylenetetrahydrofolate [cytosol] + L-Proline [cytosol] + L-Asparagine [cytosol] + Co2+ [cytosol] + L-Valine [cytosol] + L-Threonine [cytosol] + 10-Formyltetrahydrofolate [cytosol] + K+ [cytosol] + Riboflavin [cytosol] + dGTP [cytosol] + Mg [cytosol] + L-Isoleucine [cytosol] + dCTP [cytosol] + TTP [cytosol] + Siroheme [cytosol] + NH3 [cytosol] + C03543 [cytosol] + 2-Octaprenyl-6-hydroxyphenol [cytosol] + kdo2-lipid iva [extracellular space] + Molybdate [cytosol] + cu2 [cytosol] + fe3 [cytosol] + murein5px4p [periplasm] + Phosphatidylethanolamine (dihexadecanoyl, n-C16:0) [cytosol] + pe160 [periplasm] + Phosphatidylethanolamine (dihexadec-9enoyl, n-C16:1) [cytosol] + pe161 [periplasm] => ADP [cytosol] + Phosphate [cytosol] + PPi [cytosol] + H+ [cytosol]

Biomass reaction E. coli biomass objective function (iJO1366) - WT - with 53.95 GAM estimate: 0.000223 2-Demethylmenaquinol 8 [cytosol] + 2.5e-05 [2Fe-2S] iron-sulfur cluster [cytosol] + 0.000248 [4Fe-4S] iron-sulfur cluster [cytosol] + 48.7529 H2O [cytosol] + 54.12 ATP [cytosol] + 0.001787 NAD [cytosol] + 4.5e-05 NADH [cytosol] + 0.000335 NADPH [cytosol] + 0.000112 NADP [cytosol] + 0.000168 CoA [cytosol] + 0.000223 FAD [cytosol] + 0.000223 Pyridoxal phosphate [cytosol] + 0.000223 S-Adenosyl-L-methionine [cytosol] + 0.006388 Fe2+ [cytosol] + 0.000279 Acetyl-CoA [cytosol] + 0.255712 L-Glutamate [cytosol] + 0.000223 Heme [cytosol] + 0.000658 Manganese [cytosol] + 0.595297 Glycine [cytosol] + 0.000324 Zn2+ [cytosol] + 0.499149 L-Alanine [cytosol] + 0.209121 GTP [cytosol] + 0.333448 L-Lysine [cytosol] + 0.234232 L-Aspartate [cytosol] + 0.000223 GSH [cytosol] + 0.004126 Sulfate [cytosol] + 0.28742 L-Arginine [cytosol] + 0.129799 CTP [cytosol] + 0.255712 L-Glutamine [cytosol] + 0.209684 L-Serine [cytosol] + 0.000223 TPP [cytosol] + 0.149336 L-Methionine [cytosol] + 0.140101 UTP [cytosol] + 0.004952 Ca2+ [cytosol] + 0.055234 L-Tryptophan [cytosol] + 0.180021 L-Phenylalanine [cytosol] + 0.133993 L-Tyrosine [cytosol] + 3.1e-05 Malonyl-CoA [cytosol] + 9.8e-05 Succinyl-CoA [cytosol] + 0.088988 L-Cysteine [cytosol] + 0.000223 Tetrahydrofolate [cytosol] + 2e-06 btn [cytosol] + 0.437778 L-Leucine [cytosol] + 0.024805 dATP [cytosol] + 0.03327 Putrescine [cytosol] + 0.092056 L-Histidine [cytosol] + 0.000223 5-10-Methylenetetrahydrofolate [cytosol] + 0.214798 L-Proline [cytosol] + 0.234232 L-Asparagine [cytosol] + 2.4e-05 Co2+ [cytosol] + 0.154187 glycogen [cytosol] + 0.411184 L-Valine [cytosol] + 0.246506 L-Threonine [cytosol] + 0.000223 adocbl [cytosol] + 0.000223 10-Formyltetrahydrofolate [cytosol] + 0.18569 K+ [cytosol] + 0.000223 chor [cytosol] + 0.000223 Riboflavin [cytosol] + 0.025612 dGTP [cytosol] + 0.000307 ni2 [cytosol] + 0.008253 Mg [cytosol] + 0.006744 Spermidine [cytosol] + 0.000223 QH2 [cytosol] + 0.282306 L-Isoleucine [cytosol] + 0.000223 5mthf [cytosol] + 0.025612 dCTP [cytosol] + 0.024805 TTP [cytosol] + 0.004952 cl [cytosol] + 0.000223 Siroheme [cytosol] + 0.012379 NH3 [cytosol] + 5.5e-05 udcpdp [cytosol] + 0.000223 Menaquinol [cytosol] + 7e-06 Molybdate [cytosol] + 0.000116 Bis-molybdopterin guanine dinucleotide [cytosol] + 0.002944 clpn160 [periplasm] + 0.00229 clpn161 [periplasm] + 0.00118 clpn181 [periplasm] + 0.008151 colipa [extracellular space] + 0.000674 cu2 [cytosol] + 0.000223 Enterochelin [cytosol] + 0.007428 fe3 [cytosol] + 0.000223 Heme O C49H56FeN4O5 [cytosol] + 3e-06 Lipoate (protein bound) [cytosol] + 7e-06 Molybdopterin cytosine dinucleotide [cytosol] + 7e-06 Molybdopterin guanine dinucleotide [cytosol] + 0.001345 murein3p3p [periplasm] + 0.000605 murein3px4p [periplasm] + 0.005381 murein4p4p [periplasm] + 0.005448 murein4px4p [periplasm] + 0.000673 murein4px4px4p [periplasm] + 0.012366 Phosphatidylethanolamine (dihexadecanoyl, n-C16:0) [cytosol] + 0.031798 pe160 [periplasm] + 0.009618 Phosphatidylethanolamine (dihexadec-9enoyl, n-C16:1) [cytosol] + 0.024732 pe161 [periplasm] + 0.004957 Phosphatidylethanolamine (dioctadec-11-enoyl, n-C18:1) [cytosol] + 0.012747 pe181 [periplasm] + 0.005707 Phosphatidylglycerol (dihexadecanoyl, n-C16:0) [cytosol] + 0.004892 pg160 [periplasm] + 0.004439 Phosphatidylglycerol (dihexadec-9-enoyl, n-C16:1) [cytosol] + 0.003805 pg161 [periplasm] + 0.002288 Phosphatidylglycerol (dioctadec-11-enoyl, n-C18:1) [cytosol] + 0.001961 pg181 [periplasm] => 53.95 ADP [cytosol] + 53.9459 Phosphate [cytosol] + 0.749831 PPi [cytosol] + 53.95 H+ [cytosol]